A KEGG organism pathway
Organism: Yarrowia lipolytica (Eukaryotes > Fungi > Ascomycetes > Dipodascomycetes) (part 5 of 10)
Genes are placed on KEGG's reference pathway by orthology. The organism may not use every step.

[Reaction sequence 67]
4) (GlcN)1 (Ino(acyl)-P)1 <=> (GlcN)1 (Ino(acyl)-P)1 (Man)1. Dolichyl phosphate D-mannose + G00145 <=> Dolichyl phosphate + G00146 (R05919, EC 2.4.1.-). Catalysed by GPI mannosyltransferase 1 subunit M: YALI2_A00332g (2905761), YALI0A20922g.
5) (GlcN)1 (Ino(acyl)-P)1 (Man)1 <=> (GlcN)1 (Ino(acyl)-P)1 (Man)2. G00146 + Dolichyl phosphate D-mannose <=> G13128 + Dolichyl phosphate (R12350, EC 2.4.1.-). Catalysed by GPI mannosyltransferase 2: YALI2_F00748g (2908624), YALI0F11649g.
6) (GlcN)1 (Ino(acyl)-P)1 (Man)2 <=> (GlcN)1 (Ino(acyl)-P)1 (Man)2 (EtN)1 (P)1. G13128 + Phosphatidylethanolamine <=> G00148 + 1,2-Diacyl-sn-glycerol (R12351, EC 2.7.-.-). Catalysed by GPI ethanolamine phosphate transferase 1: YALI2_E01108g (2908691), YALI0F20570g.
7) (GlcN)1 (Ino(acyl)-P)1 (Man)2 (EtN)1 (P)1 <=> (GlcN)1 (Ino(acyl)-P)1 (Man)3 (EtN)1 (P)1. Dolichyl phosphate D-mannose + G00148 <=> Dolichyl phosphate + G00149 (R05922, EC 2.4.1.-). Catalysed by GPI mannosyltransferase 3: YALI2_D01046g (2910629), YALI0D04202g.
8) (GlcN)1 (Ino(acyl)-P)1 (Man)3 (EtN)1 (P)1 <=> (GlcN)1 (Ino(acyl)-P)1 (Man)3 (EtN)2 (P)2. Phosphatidylethanolamine + G00149 <=> 1,2-Diacyl-sn-glycerol + G13044 (R08107, EC 2.7.-.-). Catalysed by GPI ethanolamine phosphate transferase 2/3 subunit F: YALI2_E01684g (2912173), YALI0E03960g; GPI ethanolamine phosphate transferase 3 subunit O: YALI2_E00245g (2912812), YALI0E12089g.
9) (GlcN)1 (Ino(acyl)-P)1 (Man)3 (EtN)2 (P)2 <=> (GlcN)1 (Ino(acyl)-P)1 (Man)3 (EtN)3 (P)3. Phosphatidylethanolamine + G13044 <=> 1,2-Diacyl-sn-glycerol + G13152 (R12702, EC 2.7.-.-). Catalysed by GPI ethanolamine phosphate transferase 2/3 subunit F: YALI2_E01684g, YALI0E03960g; ethanolamine phosphate transferase 2 subunit G: YALI2_D00613g (2911071), YALI0D26235g.

[Reaction sequence 68 (genes listed for only part of it)]
1) D-Ribulose 1,5-bisphosphate <=> 2-Phosphoglycolate + 3-Phospho-D-glycerate. Reaction R03140. No gene is listed for this step.
2) 2-Phosphoglycolate <=> Glycolate. Reaction R01334. No gene is listed for this step.
3) Glycolate + Oxygen <=> Glyoxylate + Hydrogen peroxide (R00475, EC 1.1.3.15). Catalysed by (S)-2-hydroxy-acid oxidase: YALI2_D00256g (2911255), YALI0D12661g.
4) Hydrogen peroxide => Oxygen. 2 Hydrogen peroxide <=> Oxygen + 2 H2O (R00009, EC 1.11.1.6). Catalysed by catalase: YALI2_E00897g (2907657), YALI2_F00470g (2912051), YALI2_F00505g (2912364), YALI0E34265g, YALI0E34749g, YALI0F30987g.
5) From the product of step 3: Glyoxylate + L-Glutamate <=> 2-Oxoglutarate + Glycine. Glycine + 2-Oxoglutarate <=> Glyoxylate + L-Glutamate (R00372, EC 2.6.1.44). Catalysed by alanine-glyoxylate transaminase / serine-glyoxylate transaminase / serine-pyruvate transaminase: YALI2_E00330g (2911630), YALI0E16643g.
Alternative to step 5: Glyoxylate <=> Glycine. L-Alanine + Glyoxylate <=> Pyruvate + Glycine (R00369, EC 2.6.1.44). Catalysed by alanine-glyoxylate transaminase / serine-glyoxylate transaminase / serine-pyruvate transaminase: YALI2_E00330g, YALI0E16643g.
6) Glycine <=> L-Serine. Reaction R00945 (YALI2_D00470g, YALI2_E01433g, YALI0D22484g, YALI0E16346g), as in step 1 of reaction sequence 26.
7) L-Serine + Glyoxylate <=> Hydroxypyruvate + Glycine (R00588, EC 2.6.1.45). Catalysed by alanine-glyoxylate transaminase / serine-glyoxylate transaminase / serine-pyruvate transaminase: YALI2_E00330g, YALI0E16643g.
8) Hydroxypyruvate <=> D-Glycerate. D-Glycerate + NAD+ <=> Hydroxypyruvate + NADH + H+ (R01388, EC 1.1.1.26). Catalysed by glyoxylate reductase: YALI2_C00643g (2907250), YALI2_D00536g (2910933), YALI0B21670g, YALI0D25256g.
9) D-Glycerate <=> 3-Phospho-D-glycerate. ATP + D-Glycerate <=> ADP + 3-Phospho-D-glycerate (R01514, EC 2.7.1.31). Catalysed by D-glycerate 3-kinase: YALI2_A00646g (2905739), YALI0A02717g.
10) From the product of step 7: Glycine <=> Ammonia. Reaction R01221 (YALI2_A00154g, YALI0A09856g, YALI2_D00728g, YALI0D20768g, YALI2_F00053g, YALI0F02849g, YALI2_E00007g, YALI0E00242g), as in step 4 of reaction sequence 34.

[Reaction sequence 69 (genes listed for only part of it)]
1) L-Glutamyl-tRNA(Glu) <=> (S)-4-Amino-5-oxopentanoate. Reaction R04109. No gene is listed for this step.
2) (S)-4-Amino-5-oxopentanoate <=> 5-Aminolevulinate. Reaction R02272. No gene is listed for this step.
3) 5-Aminolevulinate <=> Porphobilinogen. Reaction R00036 (YALI2_E01103g, YALI0F20790g), as in step 2 of reaction sequence 14.
4) Porphobilinogen <=> Hydroxymethylbilane. Reaction R00084 (YALI2_E00975g, YALI0F26609g), as in step 3 of reaction sequence 14.
5) Hydroxymethylbilane <=> Uroporphyrinogen III. Reaction R03165 (YALI2_F00791g, YALI0F09449g), as in step 4 of reaction sequence 14.
6) Uroporphyrinogen III <=> Precorrin 2. 2 S-Adenosyl-L-methionine + Uroporphyrinogen III <=> 2 S-Adenosyl-L-homocysteine + Precorrin 2 (R03194, EC 2.1.1.107). Catalysed by uroporphyrin-III C-methyltransferase: YALI2_A00671g (2905815), YALI0A01133g.
7) Precorrin 2 <=> Sirohydrochlorin. Precorrin 2 + NAD+ <=> Sirohydrochlorin + NADH + H+ (R03947, EC 1.3.1.76). Catalysed by precorrin-2 dehydrogenase / sirohydrochlorin ferrochelatase: YALI2_E01532g (2912753), YALI0E11385g.
8) Sirohydrochlorin <=> Siroheme. Siroheme + 2 H+ <=> Fe2+ + Sirohydrochlorin (R02864, EC 4.99.1.4). Catalysed by precorrin-2 dehydrogenase / sirohydrochlorin ferrochelatase: YALI2_E01532g, YALI0E11385g.

[Reaction sequence 70 (genes listed for only part of it)]
1) L-Glutamyl-tRNA(Glu) <=> (S)-4-Amino-5-oxopentanoate. Reaction R04109. No gene is listed for this step.
2) (S)-4-Amino-5-oxopentanoate <=> 5-Aminolevulinate. Reaction R02272. No gene is listed for this step.
3) 5-Aminolevulinate <=> Porphobilinogen. Reaction R00036 (YALI2_E01103g, YALI0F20790g), as in step 2 of reaction sequence 14.
4) Porphobilinogen <=> Hydroxymethylbilane. Reaction R00084 (YALI2_E00975g, YALI0F26609g), as in step 3 of reaction sequence 14.
5) Hydroxymethylbilane <=> Uroporphyrinogen III. Reaction R03165 (YALI2_F00791g, YALI0F09449g), as in step 4 of reaction sequence 14.
6) Uroporphyrinogen III <=> Coproporphyrinogen III. Reaction R03197 (YALI2_C01178g, YALI0C01716g), as in step 5 of reaction sequence 14.
7) Coproporphyrinogen III <=> Coproporphyrin III. Coproporphyrinogen III + 3 Oxygen <=> Coproporphyrin III + 3 Hydrogen peroxide (R04178, EC 1.3.3.15). Catalysed by protoporphyrinogen/coproporphyrinogen III oxidase: YALI2_D00489g, YALI0D23331g.
8) Coproporphyrin III <=> Fe-coproporphyrin III. Fe-coproporphyrin III + 2 H+ <=> Coproporphyrin III + Fe2+ (R11329, EC 4.99.1.9). Catalysed by protoporphyrin/coproporphyrin ferrochelatase: YALI2_F00601g, YALI0F19470g.
9) Fe-coproporphyrin III <=> Heme. Reaction R11522. No gene is listed for this step.

[Reaction sequence 71 (genes listed for only part of it)]
1) Chorismate <=> Anthranilate. Chorismate + Ammonia <=> Anthranilate + Pyruvate + H2O (R00985, EC 4.1.3.27). Catalysed by anthranilate synthase / indole-3-glycerol phosphate synthase: YALI2_D00895g (2910726), YALI0D11110g; anthranilate synthase component I: YALI2_E01463g (2911530), YALI0E14751g. Alternatively: Chorismate + L-Glutamine <=> Anthranilate + Pyruvate + L-Glutamate (R00986, EC 4.1.3.27). Catalysed by anthranilate synthase / indole-3-glycerol phosphate synthase: YALI2_D00895g, YALI0D11110g; anthranilate synthase component I: YALI2_E01463g, YALI0E14751g.
2) Anthranilate <=> N-(5-Phospho-D-ribosyl)anthranilate. N-(5-Phospho-D-ribosyl)anthranilate + Diphosphate <=> Anthranilate + 5-Phospho-alpha-D-ribose 1-diphosphate (R01073, EC 2.4.2.18). Catalysed by anthranilate phosphoribosyltransferase: YALI0D27170g.
3) N-(5-Phospho-D-ribosyl)anthranilate <=> 1-(2-Carboxyphenylamino)-1-deoxy-D-ribulose 5-phosphate. Reaction R03509. No gene is listed for this step.
4) 1-(2-Carboxyphenylamino)-1-deoxy-D-ribulose 5-phosphate <=> Indoleglycerol phosphate. 1-(2-Carboxyphenylamino)-1-deoxy-D-ribulose 5-phosphate <=> Indoleglycerol phosphate + CO2 + H2O (R03508, EC 4.1.1.48). Catalysed by anthranilate synthase / indole-3-glycerol phosphate synthase: YALI2_D00895g, YALI0D11110g.
5) Indoleglycerol phosphate <=> L-Tryptophan. L-Serine + Indoleglycerol phosphate <=> L-Tryptophan + D-Glyceraldehyde 3-phosphate + H2O (R02722, EC 4.2.1.20). Catalysed by tryptophan synthase: YALI2_E01010g (2908896), YALI0F24893g.

[Reaction sequence 72 (genes listed for only part of it)]
1) L-Glutamine <=> Carbamoyl phosphate. 2 ATP + L-Glutamine + HCO3- + H2O <=> 2 ADP + Orthophosphate + L-Glutamate + Carbamoyl phosphate (R00575, EC 6.3.5.5). Catalysed by carbamoyl-phosphate synthase large subunit: YALI2_B00320g (2909603), YALI0C23969g; carbamoyl-phosphate synthase small subunit: YALI2_D00140g (2910891), YALI0D07370g; carbamoyl-phosphate synthase / aspartate carbamoyltransferase: YALI2_E01571g (2912535), YALI0E09493g.
2) Carbamoyl phosphate <=> N-Carbamoyl-L-aspartate. Carbamoyl phosphate + L-Aspartate <=> Orthophosphate + N-Carbamoyl-L-aspartate (R01397, EC 2.1.3.2). Catalysed by carbamoyl-phosphate synthase / aspartate carbamoyltransferase: YALI2_E01571g, YALI0E09493g.
3) N-Carbamoyl-L-aspartate <=> (S)-Dihydroorotate. (S)-Dihydroorotate + H2O <=> N-Carbamoyl-L-aspartate (R01993, EC 3.5.2.3). Catalysed by dihydroorotase: YALI2_E00692g (2908802), YALI0F22781g.
4) (S)-Dihydroorotate <=> Orotate. (S)-Dihydroorotate + Quinone <=> Orotate + Hydroquinone (R01868, EC 1.3.5.2). Catalysed by dihydroorotate dehydrogenase: YALI2_D00394g (2911144), YALI0D18920g.
5) Orotate + 5-Phospho-alpha-D-ribose 1-diphosphate <=> Orotidine 5'-phosphate. Orotidine 5'-phosphate + Diphosphate <=> Orotate + 5-Phospho-alpha-D-ribose 1-diphosphate (R01870, EC 2.4.2.10). Catalysed by orotate phosphoribosyltransferase: YALI2_E01084g (2907928), YALI0F21527g.
6) Orotidine 5'-phosphate <=> UMP. Reaction R00965. No gene is listed for this step.

[Reaction sequence 73 (genes listed for only part of it)]
1) Glycine + NAD+ <=> ADP-5-ethyl-4-methylthiazole-2-carboxylate. NAD+ + Glycine + [Protein]-L-cysteine <=> ADP-5-ethyl-4-methylthiazole-2-carboxylate + Nicotinamide + [Protein]-dehydroalanine + 3 H2O (R10685, EC 2.4.2.60). Catalysed by cysteine-dependent adenosine diphosphate thiazole synthase: YALI2_A00151g (2905790), YALI0A09768g.
2) ADP-5-ethyl-4-methylthiazole-2-carboxylate <=> 2-(2-Carboxy-4-methylthiazol-5-yl)ethyl phosphate. Reaction R10711. No gene is listed for this step.
3) New starting compound: Pyridoxal phosphate <=> 4-Amino-2-methyl-5-(phosphooxymethyl)pyrimidine. Reaction R10686. No gene is listed for this step.
4) 4-Amino-2-methyl-5-(phosphooxymethyl)pyrimidine <=> 4-Amino-5-hydroxymethyl-2-methylpyrimidine diphosphate. ATP + 4-Amino-2-methyl-5-(phosphooxymethyl)pyrimidine <=> ADP + 4-Amino-5-hydroxymethyl-2-methylpyrimidine diphosphate (R04509, EC 2.7.4.7). Catalysed by hydroxymethylpyrimidine/phosphomethylpyrimidine kinase / thiaminase: YALI2_E01678g (2912185), YALI0E04224g.
5) 4-Amino-5-hydroxymethyl-2-methylpyrimidine diphosphate + 2-(2-Carboxy-4-methylthiazol-5-yl)ethyl phosphate <=> Thiamin monophosphate. 4-Amino-5-hydroxymethyl-2-methylpyrimidine diphosphate + 2-(2-Carboxy-4-methylthiazol-5-yl)ethyl phosphate <=> Thiamin monophosphate + Diphosphate + CO2 (R10712, EC 2.5.1.3). Catalysed by thiamine-phosphate diphosphorylase / hydroxyethylthiazole kinase: YALI2_B00493g (2909412), YALI0C15554g.
6) Thiamin monophosphate <=> Thiamine. Thiamin monophosphate + H2O <=> Thiamine + Orthophosphate (R02135, EC 3.1.3.1, 3.1.3.2). Catalysed by alkaline phosphatase: YALI2_F00329g, YALI0F16709g; acid phosphatase: YALI2_A00195g (2906361), YALI2_E01058g (2908791), YALI2_F00484g (2912348), YALI0A12573g, YALI0E35222g, YALI0F23067g; low molecular weight phosphotyrosine protein phosphatase: YALI2_F00541g (2911801), YALI0E32681g.
7) Thiamine <=> Thiamin diphosphate. ATP + Thiamine <=> AMP + Thiamin diphosphate (R00619, EC 2.7.6.2). Catalysed by thiamine pyrophosphokinase: YALI2_E01340g (2911892), YALI0E21351g.

[Reaction sequence 74 (genes listed for only part of it)]
1) Xanthine <=> Urate. Reaction R02103 or R02107. No gene is listed for this step.
2) Urate <=> 5-Hydroxyisourate. Urate + Oxygen + H2O <=> 5-Hydroxyisourate + Hydrogen peroxide (R02106, EC 1.7.3.3). Catalysed by urate oxidase: YALI2_F00181g (2908329), YALI0F09251g.
3) 5-Hydroxyisourate <=> 5-Hydroxy-2-oxo-4-ureido-2,5-dihydro-1H-imidazole-5-carboxylate. 5-Hydroxyisourate + H2O <=> 5-Hydroxy-2-oxo-4-ureido-2,5-dihydro-1H-imidazole-5-carboxylate (R06601, EC 3.5.2.17). Catalysed by 5-hydroxyisourate hydrolase: YALI2_E00688g (2908816), YALI0F22605g.
4) 5-Hydroxy-2-oxo-4-ureido-2,5-dihydro-1H-imidazole-5-carboxylate <=> (S)-Allantoin. Reaction R06604. No gene is listed for this step.
5) (S)-Allantoin <=> Allantoate. (S)-Allantoin + H2O <=> Allantoate (R02425, EC 3.5.2.5). Catalysed by allantoinase: YALI2_E01054g (2908774), YALI0F23243g.
6) Allantoate <=> Urea. Allantoate + H2O <=> (S)-Ureidoglycolate + Urea (R02422, EC 3.5.3.4). Catalysed by allantoicase: YALI2_D00767g (2911112), YALI0D18337g.

[Reaction sequence 75 (genes listed for only part of it)]
1) (6Z,9Z,12Z,15Z,18Z,21Z)-Tetracosahexaenoyl-CoA => (2E,6Z,9Z,12Z,15Z,18Z,21Z)-Tetracosaheptaenoyl-CoA. (6Z,9Z,12Z,15Z,18Z,21Z)-Tetracosahexaenoyl-CoA + Oxygen <=> (2E,6Z,9Z,12Z,15Z,18Z,21Z)-Tetracosaheptaenoyl-CoA + Hydrogen peroxide (R07934, EC 1.3.3.6). Catalysed by acyl-CoA oxidase: YALI2_F00214g, YALI2_B00346g, YALI2_D00649g, YALI2_E01209g, YALI2_F00431g, YALI2_E01629g, YALI0C23859g, YALI0D24750g, YALI0E06567g, YALI0E27654g, YALI0E32835g, YALI0F10857g.
2) (2E,6Z,9Z,12Z,15Z,18Z,21Z)-Tetracosaheptaenoyl-CoA => (3R,6Z,9Z,12Z,15Z,18Z,21Z)-3-Hydroxytetracosahexaenoyl-CoA. Reaction R07935. No gene is listed for this step.
3) (3R,6Z,9Z,12Z,15Z,18Z,21Z)-3-Hydroxytetracosahexaenoyl-CoA => (6Z,9Z,12Z,15Z,18Z,21Z)-3-Oxotetracosahexaenoyl-CoA. Reaction R07936. No gene is listed for this step.
4) (6Z,9Z,12Z,15Z,18Z,21Z)-3-Oxotetracosahexaenoyl-CoA => (4Z,7Z,10Z,13Z,16Z,19Z)-Docosahexaenoyl-CoA. (4Z,7Z,10Z,13Z,16Z,19Z)-Docosahexaenoyl-CoA + Acetyl-CoA <=> CoA + (6Z,9Z,12Z,15Z,18Z,21Z)-3-Oxotetracosahexaenoyl-CoA (R07937, EC 2.3.1.16, 2.3.1.176). Catalysed by acetyl-CoA acyltransferase 1: YALI2_E01389g, YALI0E18568g; sterol carrier protein 2: YALI2_D01124g (2910372), YALI0D00176g.
5) New starting compound: (6Z,9Z,12Z,15Z,18Z)-Tetracosapentaenoyl-CoA => (2E,6Z,9Z,12Z,15Z,18Z)-Tetracosahexaenoyl-CoA. (6Z,9Z,12Z,15Z,18Z)-Tetracosapentaenoyl-CoA + Oxygen <=> (2E,6Z,9Z,12Z,15Z,18Z)-Tetracosahexaenoyl-CoA + Hydrogen peroxide (R07950, EC 1.3.3.6). Catalysed by acyl-CoA oxidase: YALI2_F00214g, YALI2_B00346g, YALI2_D00649g, YALI2_E01209g, YALI2_F00431g, YALI2_E01629g, YALI0C23859g, YALI0D24750g, YALI0E06567g, YALI0E27654g, YALI0E32835g, YALI0F10857g.
6) (2E,6Z,9Z,12Z,15Z,18Z)-Tetracosahexaenoyl-CoA => (3R,6Z,9Z,12Z,15Z,18Z)-3-Hydroxytetracosapentaenoyl-CoA. Reaction R07951. No gene is listed for this step.
7) (3R,6Z,9Z,12Z,15Z,18Z)-3-Hydroxytetracosapentaenoyl-CoA => (6Z,9Z,12Z,15Z,18Z)-3-Oxotetracosapentaenoyl-CoA. Reaction R07952. No gene is listed for this step.
8) (6Z,9Z,12Z,15Z,18Z)-3-Oxotetracosapentaenoyl-CoA => (4Z,7Z,10Z,13Z,16Z)-Docosapentaenoyl-CoA. (4Z,7Z,10Z,13Z,16Z)-Docosapentaenoyl-CoA + Acetyl-CoA <=> CoA + (6Z,9Z,12Z,15Z,18Z)-3-Oxotetracosapentaenoyl-CoA (R07953, EC 2.3.1.16, 2.3.1.176). Catalysed by acetyl-CoA acyltransferase 1: YALI2_E01389g, YALI0E18568g; sterol carrier protein 2: YALI2_D01124g, YALI0D00176g.

[Reaction sequence 76 (genes listed for only part of it)]
1) AMP <=> IMP. AMP + H2O <=> IMP + Ammonia (R00181, EC 3.5.4.6). Catalysed by AMP deaminase: YALI2_E01530g (2912781), YALI0E11495g.
2) IMP <=> Inosine. IMP + H2O <=> Inosine + Orthophosphate (R01126, EC 3.1.3.5, 3.1.3.99, 3.1.3.-). Catalysed by 5'/3'-nucleotidase: YALI2_A00563g (2905877), YALI2_B00424g (2909933), YALI2_D01062g (2910307), YALI0A08217g, YALI0C19866g, YALI0D03465g; IMP and pyridine-specific 5'-nucleotidase: YALI2_E00241g (2912803), YALI0E11913g.
3) From the substrate of step 1: AMP <=> Adenosine. AMP + H2O <=> Adenosine + Orthophosphate (R00183, EC 3.1.3.5). Catalysed by 5'/3'-nucleotidase: YALI2_A00563g, YALI2_B00424g, YALI2_D01062g, YALI0A08217g, YALI0C19866g, YALI0D03465g.
4) Adenosine <=> Inosine. Reaction R01560. No gene is listed for this step.
5) Inosine <=> Hypoxanthine. Inosine + Orthophosphate <=> Hypoxanthine + alpha-D-Ribose 1-phosphate (R01863, EC 2.4.2.1). Catalysed by purine-nucleoside phosphorylase: YALI2_E00830g (2908714), YALI0F30129g.
6) Hypoxanthine <=> Xanthine. Reaction R01768 or R01769. No gene is listed for this step.
7) Xanthine <=> Urate. Reaction R02103 or R02107. No gene is listed for this step.

[Reaction sequence 77 (genes listed for only part of it)]
1) 1-Phosphatidyl-D-myo-inositol <=> 1-Phosphatidyl-1D-myo-inositol 4-phosphate. ATP + 1-Phosphatidyl-D-myo-inositol <=> ADP + 1-Phosphatidyl-1D-myo-inositol 4-phosphate (R03361, EC 2.7.1.67). Catalysed by phosphatidylinositol 4-kinase A: YALI2_E00560g (2912232), YALI0E28153g; phosphatidylinositol 4-kinase type 2: YALI2_A00651g (2906394), YALI2_C01180g (2909130), YALI0A02453g, YALI0C01617g; phosphatidylinositol 4-kinase B: YALI2_B00608g (2907523), YALI0B02376g.
2) 1-Phosphatidyl-1D-myo-inositol 4-phosphate <=> 1-Phosphatidyl-D-myo-inositol 4,5-bisphosphate. ATP + 1-Phosphatidyl-1D-myo-inositol 4-phosphate <=> ADP + 1-Phosphatidyl-D-myo-inositol 4,5-bisphosphate (R03469, EC 2.7.1.68). Catalysed by 1-phosphatidylinositol-4-phosphate 5-kinase: YALI2_E01046g (2908767), YALI0F23573g.
3) 1-Phosphatidyl-D-myo-inositol 4,5-bisphosphate <=> D-myo-Inositol 1,4,5-trisphosphate. 1-Phosphatidyl-D-myo-inositol 4,5-bisphosphate + H2O <=> D-myo-Inositol 1,4,5-trisphosphate + 1,2-Diacyl-sn-glycerol (R03435, EC 3.1.4.11). Catalysed by phosphatidylinositol phospholipase C, delta: YALI2_C00069g (2909392), YALI0C04180g.
4) D-myo-Inositol 1,4,5-trisphosphate <=> 1D-myo-Inositol 1,3,4,5-tetrakisphosphate. Reaction R03433. No gene is listed for this step.

[Reaction sequence 78 (genes listed for only part of it)]
1) GMP <=> Guanosine. GMP + H2O <=> Guanosine + Orthophosphate (R01227, EC 3.1.3.5). Catalysed by 5'/3'-nucleotidase: YALI2_A00563g, YALI2_B00424g, YALI2_D01062g, YALI0A08217g, YALI0C19866g, YALI0D03465g.
2) Guanosine <=> Guanine. Guanosine + Orthophosphate <=> Guanine + alpha-D-Ribose 1-phosphate (R02147, EC 2.4.2.1). Catalysed by purine-nucleoside phosphorylase: YALI2_E00830g, YALI0F30129g.
3) Guanine <=> Xanthine. Guanine + H2O <=> Xanthine + Ammonia (R01676, EC 3.5.4.3). Catalysed by guanine deaminase: YALI2_E01242g (2912608), YALI0E25740g.
4) Xanthine <=> Urate. Reaction R02103 or R02107. No gene is listed for this step.

[Reaction sequence 79 (genes listed for only part of it)]
1) C22970 <=> C22971. C22970 + H2O <=> C22971 + Hexadecanoic acid (R13398, EC 3.-.-.-). Catalysed by GPI inositol-deacylase: YALI2_C00319g (2906919), YALI2_F00914g (2907718), YALI2_E00902g (2907924), YALI0B10043g, YALI0F03927g, YALI0F30767g.
2) C22971 <=> C22963. C22971 + H2O <=> C22963 + Ethanolamine phosphate (R13399, EC 3.1.-.-). Catalysed by ethanolamine phosphate phosphodiesterase: YALI2_B00086g (2907205), YALI2_C00151g (2909329), YALI0C08481g.
3) C22963 <=> C22964. C22963 + H2O <=> C22964 + Unsaturated fatty acid (R13394, EC 3.1.1.-). Catalysed by post-GPI attachment to proteins factor 3: YALI2_D00539g (2910668), YALI0D25454g.
4) C22964 <=> C22965. Reaction R13396. No gene is listed for this step.

[Reaction sequence 80 (genes listed for only part of it)]
1) UDP-glucose <=> UDP-glucuronate. UDP-glucose + H2O + 2 NAD+ <=> UDP-glucuronate + 2 NADH + 2 H+ (R00286, EC 1.1.1.22). Catalysed by UDPglucose 6-dehydrogenase: YALI2_D01083g (2910522), YALI0D02321g.
2) UDP-glucuronate <=> UDP-D-xylose. UDP-glucuronate <=> UDP-D-xylose + CO2 (R01384, EC 4.1.1.35). Catalysed by UDP-glucuronate decarboxylase: YALI2_D01019g (2910982), YALI0D05335g.
3) UDP-D-xylose <=> UDP-L-arabinose. Reaction R01473. No gene is listed for this step.

[Further reactions]
(25R)-3alpha,7alpha,12alpha-Trihydroxy-5beta-cholestan-26-oyl-CoA <=> (25S)-3alpha,7alpha,12alpha-Trihydroxy-5beta-cholestan-26-oyl-CoA (R08734, EC 5.1.99.4). Catalysed by alpha-methylacyl-CoA racemase: YALI0B00462g.
3alpha,7alpha,12alpha-Trihydroxy-5beta-24-oxocholestanoyl-CoA <=> Choloyl-CoA. Propanoyl-CoA + Choloyl-CoA <=> CoA + 3alpha,7alpha,12alpha-Trihydroxy-5beta-24-oxocholestanoyl-CoA (R03719, EC 2.3.1.176). Catalysed by sterol carrier protein 2: YALI2_D01124g, YALI0D00176g.
(25R)-3alpha,7alpha-Dihydroxy-5beta-cholestanoyl-CoA <=> (25S)-3alpha,7alpha-Dihydroxy-5beta-cholestanoyl-CoA (R08739, EC 5.1.99.4). Catalysed by alpha-methylacyl-CoA racemase: YALI0B00462g.
3alpha,7alpha-Dihydroxy-5beta-24-oxocholestanoyl-CoA <=> Chenodeoxycholoyl-CoA. Propanoyl-CoA + Chenodeoxycholoyl-CoA <=> CoA + 3alpha,7alpha-Dihydroxy-5beta-24-oxocholestanoyl-CoA (R04811, EC 2.3.1.176). Catalysed by sterol carrier protein 2: YALI2_D01124g, YALI0D00176g.
trans-Hex-2-enoyl-CoA <=> Hexanoyl-CoA. trans-Hex-2-enoyl-CoA + NADPH + H+ <=> Hexanoyl-CoA + NADP+ (R06985, EC 1.3.1.38). Catalysed by mitochondrial enoyl-[acyl-carrier protein] reductase / trans-2-enoyl-CoA reductase: YALI2_B00429g, YALI0C19624g.
trans-Oct-2-enoyl-CoA <=> Octanoyl-CoA. Octanoyl-CoA + NADP+ <=> trans-Oct-2-enoyl-CoA + NADPH + H+ (R03776, EC 1.3.1.38). Catalysed by mitochondrial enoyl-[acyl-carrier protein] reductase / trans-2-enoyl-CoA reductase: YALI2_B00429g, YALI0C19624g.
trans-Dec-2-enoyl-CoA <=> Decanoyl-CoA. Decanoyl-CoA + NADP+ <=> trans-Dec-2-enoyl-CoA + NADPH + H+ (R04753, EC 1.3.1.38). Catalysed by mitochondrial enoyl-[acyl-carrier protein] reductase / trans-2-enoyl-CoA reductase: YALI2_B00429g, YALI0C19624g.
2-trans-Dodecenoyl-CoA <=> Lauroyl-CoA. Lauroyl-CoA + NADP+ <=> 2-trans-Dodecenoyl-CoA + NADPH + H+ (R03856, EC 1.3.1.38). Catalysed by mitochondrial enoyl-[acyl-carrier protein] reductase / trans-2-enoyl-CoA reductase: YALI2_B00429g, YALI0C19624g.
trans-Tetradec-2-enoyl-CoA <=> Tetradecanoyl-CoA. Tetradecanoyl-CoA + NADP+ <=> trans-Tetradec-2-enoyl-CoA + NADPH + H+ (R03989, EC 1.3.1.38). Catalysed by mitochondrial enoyl-[acyl-carrier protein] reductase / trans-2-enoyl-CoA reductase: YALI2_B00429g, YALI0C19624g.
trans-Hexadec-2-enoyl-CoA <=> Palmitoyl-CoA. Palmitoyl-CoA + NADP+ <=> trans-Hexadec-2-enoyl-CoA + NADPH + H+ (R01278, EC 1.3.1.38). Catalysed by mitochondrial enoyl-[acyl-carrier protein] reductase / trans-2-enoyl-CoA reductase: YALI2_B00429g, YALI0C19624g.
Cycloartenol <=> 24-Methylidenecycloartanol. Cycloartenol + S-Adenosyl-L-methionine <=> 24-Methylidenecycloartanol + S-Adenosyl-L-homocysteine (R07481, EC 2.1.1.41). Catalysed by sterol 24-C-methyltransferase: YALI2_F00173g, YALI0F08701g.
Obtusifoliol <=> 4alpha-Methyl-5alpha-ergosta-8,14,24(28)-trien-3beta-ol. Obtusifoliol + 3 [Reduced NADPH---hemoprotein reductase] + 3 Oxygen <=> 4alpha-Methyl-5alpha-ergosta-8,14,24(28)-trien-3beta-ol + Formate + 3 [Oxidized NADPH---hemoprotein reductase] + 4 H2O (R05731, EC 1.14.14.154). Catalysed by sterol 14alpha-demethylase: YALI2_C00221g, YALI0B05126g.
4alpha-Methyl-5alpha-ergosta-8,14,24(28)-trien-3beta-ol <=> 4alpha-Methylfecosterol. 4alpha-Methyl-5alpha-ergosta-8,14,24(28)-trien-3beta-ol + NADPH + H+ <=> 4alpha-Methylfecosterol + NADP+ (R07483, EC 1.3.1.70). Catalysed by Delta14-sterol reductase: YALI2_C00612g, YALI0B23298g.
Delta7-Avenasterol <=> 5-Dehydroavenasterol. Delta7-Avenasterol + 2 Ferrocytochrome b5 + Oxygen + 2 H+ <=> 5-Dehydroavenasterol + 2 Ferricytochrome b5 + 2 H2O (R07486, EC 1.14.19.20). Catalysed by Delta7-sterol 5-desaturase: YALI2_D00440g, YALI0D20878g.
3-Oxopropanoate <=> 3-Hydroxypropanoate. 3-Hydroxypropanoate + NADP+ <=> 3-Oxopropanoate + NADPH + H+ (R09289, EC 1.1.1.-). Catalysed by 3-hydroxy acid dehydrogenase / malonic semialdehyde reductase: YALI2_C01052g (2910028), YALI0C07414g.
Lathosterol <=> 7-Dehydrocholesterol. Lathosterol + 2 Ferrocytochrome b5 + Oxygen + 2 H+ <=> 7-Dehydrocholesterol + 2 Ferricytochrome b5 + 2 H2O (R07215, EC 1.14.19.20). Catalysed by Delta7-sterol 5-desaturase: YALI2_D00440g, YALI0D20878g.
OPC8-CoA <=> trans-2-Enoyl-OPC8-CoA. OPC8-CoA + FAD <=> trans-2-Enoyl-OPC8-CoA + FADH2 (R07888, EC 1.3.3.6). Catalysed by acyl-CoA oxidase: YALI2_F00214g, YALI2_B00346g, YALI2_D00649g, YALI2_E01209g, YALI2_F00431g, YALI2_E01629g, YALI0C23859g, YALI0D24750g, YALI0E06567g, YALI0E27654g, YALI0E32835g, YALI0F10857g.
3-Oxo-OPC8-CoA <=> OPC6-CoA. OPC6-CoA + Acetyl-CoA <=> CoA + 3-Oxo-OPC8-CoA (R07891, EC 2.3.1.16). Catalysed by acetyl-CoA acyltransferase 1: YALI2_E01389g, YALI0E18568g.
OPC6-CoA <=> trans-2-Enoyl-OPC6-CoA. OPC6-CoA + FAD <=> trans-2-Enoyl-OPC6-CoA + FADH2 (R07892, EC 1.3.3.6). Catalysed by acyl-CoA oxidase: YALI2_F00214g, YALI2_B00346g, YALI2_D00649g, YALI2_E01209g, YALI2_F00431g, YALI2_E01629g, YALI0C23859g, YALI0D24750g, YALI0E06567g, YALI0E27654g, YALI0E32835g, YALI0F10857g.
3-Oxo-OPC6-CoA <=> OPC4-CoA. OPC4-CoA + Acetyl-CoA <=> CoA + 3-Oxo-OPC6-CoA (R07895, EC 2.3.1.16). Catalysed by acetyl-CoA acyltransferase 1: YALI2_E01389g, YALI0E18568g.
OPC4-CoA <=> trans-2-Enoyl-OPC4-CoA. OPC4-CoA + FAD <=> trans-2-Enoyl-OPC4-CoA + FADH2 (R07896, EC 1.3.3.6). Catalysed by acyl-CoA oxidase: YALI2_F00214g, YALI2_B00346g, YALI2_D00649g, YALI2_E01209g, YALI2_F00431g, YALI2_E01629g, YALI0C23859g, YALI0D24750g, YALI0E06567g, YALI0E27654g, YALI0E32835g, YALI0F10857g.
3-Oxo-OPC4-CoA <=> (+)-7-Isojasmonic acid CoA. (+)-7-Isojasmonic acid CoA + Acetyl-CoA <=> CoA + 3-Oxo-OPC4-CoA (R07899, EC 2.3.1.16). Catalysed by acetyl-CoA acyltransferase 1: YALI2_E01389g, YALI0E18568g.
4-Coumarate <=> p-Coumaroyl-CoA. ATP + 4-Coumarate + CoA <=> AMP + Diphosphate + p-Coumaroyl-CoA (R01616, EC 6.2.1.12). Catalysed by 4-coumarate--CoA ligase: YALI2_A00487g (2906493), YALI2_A00238g (2906601), YALI2_F00853g (2908078), YALI2_E00412g (2911816), YALI2_E00242g (2912806), YALI2_E01510g (2912831), YALI0A14234g, YALI0A15103g, YALI0D17314g, YALI0E11979g, YALI0E12419g, YALI0E20405g, YALI0F06556g.
Pyruvate <=> Oxaloacetate. ATP + Pyruvate + HCO3- <=> ADP + Orthophosphate + Oxaloacetate (R00344, EC 6.4.1.1). Catalysed by pyruvate carboxylase: YALI2_B00325g (2909579), YALI0C24101g.
Citrate <=> Acetyl-CoA. ATP + Citrate + CoA <=> ADP + Orthophosphate + Acetyl-CoA + Oxaloacetate (R00352, EC 2.3.3.8). Catalysed by ATP citrate (pro-S)-lyase: YALI2_D00519g (2910381), YALI2_F00493g (2912101), YALI0D24431g, YALI0E34793g.
2-Oxoglutarate <=> L-Glutamate. L-Glutamate + NADP+ + H2O <=> 2-Oxoglutarate + Ammonia + NADPH + H+ (R00248, EC 1.4.1.4). Catalysed by glutamate dehydrogenase (NADP+): YALI2_F00354g (2908646), YALI0F17820g.
D-Erythrose 4-phosphate + Glycerone phosphate <=> Sedoheptulose 1,7-bisphosphate. Sedoheptulose 1,7-bisphosphate <=> Glycerone phosphate + D-Erythrose 4-phosphate (R01829, EC 4.1.2.13). Catalysed by fructose-bisphosphate aldolase, class II: YALI2_E00516g, YALI0E26004g.
Dolichyl phosphate D-mannose + [Protein]-L-serine <=> (Man)1 (Ser/Thr)1. Dolichyl phosphate D-mannose + [Protein]-L-serine <=> Dolichyl phosphate + G13027 (R07620, EC 2.4.1.109). Catalysed by dolichyl-phosphate-mannose-protein mannosyltransferase: YALI2_B00358g (2909608), YALI2_D00907g (2910429), YALI2_E01459g (2911544), YALI2_E00134g (2912341), YALI0C23364g, YALI0D10549g, YALI0E05929g, YALI0E15081g.
5-Oxopentanoate <=> Glutarate. 5-Oxopentanoate + NAD+ + H2O <=> Glutarate + NADH + H+ (R02401, EC 1.2.1.20). Catalysed by succinate-semialdehyde dehydrogenase / glutarate-semialdehyde dehydrogenase: YALI2_E00748g, YALI0F26191g.
Glutaryl-CoA <=> Crotonoyl-CoA. Glutaryl-CoA + Electron-transferring flavoprotein <=> Crotonoyl-CoA + Reduced electron-transferring flavoprotein + CO2 (R02488, EC 1.3.8.6). Catalysed by glutaryl-CoA dehydrogenase: YALI2_E01040g (2908755), YALI0F23749g.
L-Glutamate <=> L-Glutamyl-tRNA(Glu). tRNA(Glu) + L-Glutamate + ATP <=> L-Glutamyl-tRNA(Glu) + Diphosphate + AMP (R05578, EC 6.1.1.17). Catalysed by glutamyl-tRNA synthetase: YALI2_E01190g (2911615), YALI2_E00359g (2911691), YALI0E17919g, YALI0E28468g.
Malonyl-[acp] methyl ester <=> 3-Ketoglutaryl-[acp] methyl ester. Malonyl-[acp] methyl ester + Malonyl-[acyl-carrier protein] <=> 3-Ketoglutaryl-[acp] methyl ester + CO2 + Acyl-carrier protein (R10115, EC 2.3.1.179). Catalysed by 3-oxoacyl-[acyl-carrier-protein] synthase II: YALI2_E00840g, YALI0F30679g.
3-Ketoglutaryl-[acp] methyl ester <=> 3-Hydroxyglutaryl-[acp] methyl ester. 3-Ketoglutaryl-[acp] methyl ester + NADPH + H+ <=> 3-Hydroxyglutaryl-[acp] methyl ester + NADP+ (R10116, EC 1.1.1.100). Catalysed by 3-oxoacyl-[acyl-carrier protein] reductase: YALI2_B00241g, YALI0C19965g.
Glutaryl-[acp] methyl ester <=> 3-Ketopimeloyl-[acp] methyl ester. Glutaryl-[acp] methyl ester + Malonyl-[acyl-carrier protein] <=> 3-Ketopimeloyl-[acp] methyl ester + CO2 + Acyl-carrier protein (R10119, EC 2.3.1.179). Catalysed by 3-oxoacyl-[acyl-carrier-protein] synthase II: YALI2_E00840g, YALI0F30679g.

Name of this pathway: Metabolic pathways - Yarrowia lipolytica
KEGG pathway yli01100
